Riboflavin metabolism in an organism or community that the file does not name
Subsystem of CBE_2026 (Harry-Pollitt/cbe_draft_gem), a genome-scale metabolic model of an organism or community that the file does not name. It holds 3 reactions and 5 genes.
The model file names no subsystems; reactions are grouped by the subsystem or pathway that their identifiers have in BiGG, VMH, KEGG or MetaCyc, so a group may be only a fragment of its pathway.

1. Acid phosphatase (FMN) (ACP1_FMN), EC 3.1.3.2, 3.1.3.102, 3.1.3.104, 3.1.3.-
   FMN + H2O => Phosphate + Riboflavin  (cytosol)
   Genes: LKBDOH_00365 or LKBDOH_03109 or LKBDOH_03810

2. GTP cyclohydrolase II (GTPCII), EC 3.5.4.25
   GTP + 3 H2O => 2 5 Diamino 6 hydroxy 4 5 phosphoribosylamino pyrimidine + Formate + 2 H+ + Diphosphate  (cytosol)
   Genes: LKBDOH_00663

3. Diaminohydroxyphosphoribosylaminopyrimidine deaminase (DHPPDA), EC 3.5.4.26
   2 5 Diamino 6 hydroxy 4 5 phosphoribosylamino pyrimidine + H2O + H+ => 5-Amino-6-(5'-phosphoribosylamino)uracil + Ammonium  (cytosol)
   Genes: LKBDOH_00661

Genes: LKBDOH_00365, LKBDOH_03109, LKBDOH_03810, LKBDOH_00661, LKBDOH_00663